Pathway: Metabolic pathways - Actinoalloteichus sp. AHMU CJ021 (part 2 of 5)
KEGG pathway acta01100
Organism: Actinoalloteichus sp. AHMU CJ021 (Prokaryotes > Bacteria > Actinomycetota > Actinoalloteichus)
Derived from the reference map by orthology, which does not show that the pathway is active here.
Only part of this genome's gene assignments is listed here.

Leucine biosynthesis, 2-oxoisovalerate => 2-oxoisocaproate (module M00432, complete in this genome)
1) 3-Methyl-2-oxobutanoic acid + Acetyl-CoA <=> alpha-Isopropylmalate. alpha-Isopropylmalate + CoA <=> Acetyl-CoA + 3-Methyl-2-oxobutanoic acid + H2O (R01213, EC 2.3.3.13). Catalysed by 2-isopropylmalate synthase: C1701_06445, leuA (C1701_09890).
2) alpha-Isopropylmalate => (2R,3S)-3-Isopropylmalate. alpha-Isopropylmalate <=> 2-Isopropylmaleate + H2O (R03968, EC 4.2.1.33). Catalysed by 3-isopropylmalate/(R)-2-methylmalate dehydratase large subunit: leuC (C1701_06395); 3-isopropylmalate/(R)-2-methylmalate dehydratase small subunit: leuD (C1701_06390). Then: (2R,3S)-3-Isopropylmalate <=> 2-Isopropylmaleate + H2O (R04001, EC 4.2.1.33). Catalysed by 3-isopropylmalate/(R)-2-methylmalate dehydratase large subunit: leuC; 3-isopropylmalate/(R)-2-methylmalate dehydratase small subunit: leuD.
3) (2R,3S)-3-Isopropylmalate <=> 4-Methyl-2-oxopentanoate. Reaction R04426 then R01652.

Pyruvate oxidation, pyruvate => acetyl-CoA (module M00307, complete in this genome)
1) Pyruvate + Thiamin diphosphate => 2-(alpha-Hydroxyethyl)thiamine diphosphate. Pyruvate + Thiamin diphosphate <=> 2-(alpha-Hydroxyethyl)thiamine diphosphate + CO2 (R00014, EC 1.2.4.1, 2.2.1.6). Catalysed by pyruvate dehydrogenase E1 component subunit alpha: pdhA (C1701_21270); pyruvate dehydrogenase E1 component subunit beta: C1701_21265; pyruvate dehydrogenase E1 component: aceE (C1701_05950); acetolactate synthase I/II/III large subunit: C1701_06485; acetolactate synthase I/III small subunit: C1701_06480.
2) 2-(alpha-Hydroxyethyl)thiamine diphosphate + Enzyme N6-(lipoyl)lysine <=> [Dihydrolipoyllysine-residue acetyltransferase] S-acetyldihydrolipoyllysine + Thiamin diphosphate (R03270, EC 1.2.4.1). Catalysed by pyruvate dehydrogenase E1 component subunit alpha: pdhA; pyruvate dehydrogenase E1 component subunit beta: C1701_21265; pyruvate dehydrogenase E1 component: aceE.
3) [Dihydrolipoyllysine-residue acetyltransferase] S-acetyldihydrolipoyllysine => Acetyl-CoA + Enzyme N6-(dihydrolipoyl)lysine. Acetyl-CoA + Enzyme N6-(dihydrolipoyl)lysine <=> CoA + [Dihydrolipoyllysine-residue acetyltransferase] S-acetyldihydrolipoyllysine (R02569, EC 2.3.1.12). Catalysed by pyruvate dehydrogenase E2 component (dihydrolipoyllysine-residue acetyltransferase): sucB (C1701_05680), C1701_21260.
* Alternative to steps 1-3: Pyruvate <=> Acetyl-CoA. Pyruvate + CoA + NAD+ <=> Acetyl-CoA + CO2 + NADH + H+ (R00209, EC 1.2.1.104). Catalysed by pyruvate dehydrogenase E1 component subunit alpha: pdhA; pyruvate dehydrogenase E1 component subunit beta: C1701_21265; pyruvate dehydrogenase E1 component: aceE; dihydrolipoyl dehydrogenase: lpdA; pyruvate dehydrogenase E2 component (dihydrolipoyllysine-residue acetyltransferase): sucB, C1701_21260. Alternatively: 2 Reduced ferredoxin + Acetyl-CoA + CO2 + 2 H+ <=> 2 Oxidized ferredoxin + Pyruvate + CoA (R01196, EC 1.2.7.11). Catalysed by 2-oxoglutarate/2-oxoacid ferredoxin oxidoreductase subunit alpha: C1701_13065; 2-oxoglutarate/2-oxoacid ferredoxin oxidoreductase subunit beta: C1701_13060.
4) Enzyme N6-(dihydrolipoyl)lysine <=> Enzyme N6-(lipoyl)lysine. Reaction R07618 (lpdA), as in step 3 of module M00011.

Proline metabolism (module M00972, complete in this genome)
1) L-Ornithine <=> L-Glutamate 5-semialdehyde. L-Ornithine + 2-Oxoglutarate <=> L-Glutamate 5-semialdehyde + L-Glutamate (R00667, EC 2.6.1.13). Catalysed by ornithine--oxo-acid transaminase: rocD (C1701_04630).
2) L-Glutamate 5-semialdehyde <=> (S)-1-Pyrroline-5-carboxylate. L-Glutamate 5-semialdehyde <=> (S)-1-Pyrroline-5-carboxylate + H2O (R03314). Non-enzymatic.
3) (S)-1-Pyrroline-5-carboxylate <=> L-Proline. L-Proline + NAD+ <=> (S)-1-Pyrroline-5-carboxylate + NADH + H+ (R01248, EC 1.5.1.2). Catalysed by pyrroline-5-carboxylate reductase: proC (C1701_12750). Alternatively: L-Proline + NADP+ <=> (S)-1-Pyrroline-5-carboxylate + NADPH + H+ (R01251, EC 1.5.1.2). Catalysed by pyrroline-5-carboxylate reductase: proC.
4) L-Proline <=> (S)-1-Pyrroline-5-carboxylate. Reaction R01253.

Adenine ribonucleotide biosynthesis, IMP => ADP,ATP (module M00049, complete in this genome)
1) IMP <=> N6-(1,2-Dicarboxyethyl)-AMP. GTP + IMP + L-Aspartate <=> GDP + Orthophosphate + N6-(1,2-Dicarboxyethyl)-AMP (R01135, EC 6.3.4.4). Catalysed by adenylosuccinate synthase: C1701_11960.
2) N6-(1,2-Dicarboxyethyl)-AMP <=> AMP. N6-(1,2-Dicarboxyethyl)-AMP <=> Fumarate + AMP (R01083, EC 4.3.2.2). Catalysed by adenylosuccinate lyase: C1701_12000.
3) AMP => ADP. Reaction R00127 or R00333.
4) ADP <=> ATP. Reaction R00331.

Entner-Doudoroff pathway, glucose-6P => glyceraldehyde-3P + pyruvate (module M00008, complete in this genome)
1) beta-D-Glucose 6-phosphate <=> D-Glucono-1,5-lactone 6-phosphate. Reaction R02736.
2) D-Glucono-1,5-lactone 6-phosphate <=> 6-Phospho-D-gluconate. D-Glucono-1,5-lactone 6-phosphate + H2O <=> 6-Phospho-D-gluconate (R02035, EC 3.1.1.31). Catalysed by 6-phosphogluconolactonase: pgl (C1701_20585).
3) 6-Phospho-D-gluconate <=> 2-Dehydro-3-deoxy-6-phospho-D-gluconate. Reaction R02036.
4) 2-Dehydro-3-deoxy-6-phospho-D-gluconate <=> D-Glyceraldehyde 3-phosphate + Pyruvate (R05605, EC 4.1.2.14). Catalysed by 2-dehydro-3-deoxyphosphogluconate aldolase / (4S)-4-hydroxy-2-oxoglutarate aldolase: C1701_05125, C1701_21440, C1701_26810.

Lipoic acid biosynthesis, plants and bacteria, octanoyl-ACP => dihydrolipoyl-E2/H (module M00881, complete in this genome)
1) Octanoyl-[acp] <=> [Lipoyl-carrier protein E2]-N6-octanoyl-L-lysine. Reaction R12427.
2) [Lipoyl-carrier protein E2]-N6-octanoyl-L-lysine <=> Enzyme N6-(dihydrolipoyl)lysine. [Lipoyl-carrier protein E2]-N6-octanoyl-L-lysine + [Fe-S] cluster scaffold protein carrying a [4Fe-4S]2+ cluster + 2 S-Adenosyl-L-methionine + 2 Reduced [2Fe-2S] ferredoxin + 8 H+ <=> Enzyme N6-(dihydrolipoyl)lysine + [Fe-S] cluster scaffold protein + 2 Hydrogen sulfide + 4 Fe2+ + 2 L-Methionine + 2 5'-Deoxyadenosine + 2 Oxidized [2Fe-2S] ferredoxin (R12423, EC 2.8.1.8). Catalysed by lipoyl synthase: lipA (C1701_05705).
3) From the substrate of step 1: Octanoyl-[acp] <=> [Glycine cleavage system H]-N6-octanoyl-L-lysine. Reaction R12428.
4) [Glycine cleavage system H]-N6-octanoyl-L-lysine <=> Dihydrolipoylprotein. [Glycine cleavage system H]-N6-octanoyl-L-lysine + [Fe-S] cluster scaffold protein carrying a [4Fe-4S]2+ cluster + 2 S-Adenosyl-L-methionine + 2 Reduced [2Fe-2S] ferredoxin + 8 H+ <=> Dihydrolipoylprotein + [Fe-S] cluster scaffold protein + 2 Hydrogen sulfide + 4 Fe2+ + 2 L-Methionine + 2 5'-Deoxyadenosine + 2 Oxidized [2Fe-2S] ferredoxin (R12424, EC 2.8.1.8). Catalysed by lipoyl synthase: lipA.

Tetrahydrofolate biosynthesis, GTP => THF (module M00126, partly present)
1) GTP <=> Formamidopyrimidine nucleoside triphosphate. GTP + H2O <=> Formamidopyrimidine nucleoside triphosphate (R00428, EC 3.5.4.16). Catalysed by GTP cyclohydrolase IA: folE (C1701_09480).
2) Formamidopyrimidine nucleoside triphosphate <=> 2,5-Diaminopyrimidine nucleoside triphosphate. Formamidopyrimidine nucleoside triphosphate + H2O <=> 2,5-Diaminopyrimidine nucleoside triphosphate + Formate (R05046, EC 3.5.4.16). Catalysed by GTP cyclohydrolase IA: folE.
3) 2,5-Diaminopyrimidine nucleoside triphosphate <=> 2,5-Diamino-6-(5'-triphosphoryl-3',4'-trihydroxy-2'-oxopentyl)-amino-4-oxopyrimidine (R05048, EC 3.5.4.16). Catalysed by GTP cyclohydrolase IA: folE.
4) 2,5-Diamino-6-(5'-triphosphoryl-3',4'-trihydroxy-2'-oxopentyl)-amino-4-oxopyrimidine <=> 7,8-Dihydroneopterin 3'-triphosphate. 7,8-Dihydroneopterin 3'-triphosphate + H2O <=> 2,5-Diamino-6-(5'-triphosphoryl-3',4'-trihydroxy-2'-oxopentyl)-amino-4-oxopyrimidine (R04639, EC 3.5.4.16). Catalysed by GTP cyclohydrolase IA: folE.
5) 7,8-Dihydroneopterin 3'-triphosphate <=> Dihydroneopterin phosphate. Reaction R04638.
6) Dihydroneopterin phosphate <=> 7,8-Dihydroneopterin. Reaction R04621.
* Alternative to steps 5-6: 7,8-Dihydroneopterin 3'-triphosphate <=> 7,8-Dihydroneopterin. 7,8-Dihydroneopterin 3'-triphosphate + 3 H2O <=> 7,8-Dihydroneopterin + 3 Orthophosphate (R04620, EC 3.1.3.1). Catalysed by alkaline phosphatase: C1701_00235, C1701_26875.
7) 7,8-Dihydroneopterin <=> 6-(Hydroxymethyl)-7,8-dihydropterin. 7,8-Dihydroneopterin <=> Glycolaldehyde + 6-(Hydroxymethyl)-7,8-dihydropterin (R03504, EC 4.1.2.25). Catalysed by 7,8-dihydroneopterin aldolase/epimerase/oxygenase: folB (C1701_09470).
8) 6-(Hydroxymethyl)-7,8-dihydropterin <=> 6-Hydroxymethyl-7,8-dihydropterin diphosphate. ATP + 6-(Hydroxymethyl)-7,8-dihydropterin <=> AMP + 6-Hydroxymethyl-7,8-dihydropterin diphosphate (R03503, EC 2.7.6.3). Catalysed by 2-amino-4-hydroxy-6-hydroxymethyldihydropteridine diphosphokinase: folK (C1701_09465).
9) From the product of step 7: 6-(Hydroxymethyl)-7,8-dihydropterin <=> Dihydropteroate. 6-(Hydroxymethyl)-7,8-dihydropterin + 4-Aminobenzoate <=> Dihydropteroate + H2O (R03066, EC 2.5.1.15). Catalysed by dihydropteroate synthase: folP (C1701_07525), folP (C1701_09475).
10) From the product of step 8: 6-Hydroxymethyl-7,8-dihydropterin diphosphate <=> Dihydropteroate. 6-Hydroxymethyl-7,8-dihydropterin diphosphate + 4-Aminobenzoate <=> Diphosphate + Dihydropteroate (R03067, EC 2.5.1.15). Catalysed by dihydropteroate synthase: folP.
11) Dihydropteroate <=> Dihydrofolate. ATP + Dihydropteroate + L-Glutamate <=> ADP + Orthophosphate + Dihydrofolate (R02237, EC 6.3.2.12, 6.3.2.17). Catalysed by dihydrofolate synthase / folylpolyglutamate synthase: C1701_18555.
12) Dihydrofolate <=> Tetrahydrofolate. Reaction R00936 or R00939.

Leucine degradation, leucine => acetoacetate + acetyl-CoA (module M00036, partly present)
1) L-Leucine <=> 4-Methyl-2-oxopentanoate. L-Leucine + 2-Oxoglutarate <=> 4-Methyl-2-oxopentanoate + L-Glutamate (R01090, EC 2.6.1.42). Catalysed by branched-chain amino acid aminotransferase: C1701_05645, C1701_15540, C1701_26625.
2) 4-Methyl-2-oxopentanoate + Enzyme N6-(lipoyl)lysine => [Dihydrolipoyllysine-residue (2-methylpropanoyl)transferase] S-(3-methylbutanoyl)dihydrolipoyllysine. 4-Methyl-2-oxopentanoate + Thiamin diphosphate <=> 3-Methyl-1-hydroxybutyl-ThPP + CO2 (R07601, EC 1.2.4.4). Catalysed by 2-oxoisovalerate dehydrogenase E1 component subunit alpha: pdhA (C1701_11290). Then: 3-Methyl-1-hydroxybutyl-ThPP + Enzyme N6-(lipoyl)lysine <=> [Dihydrolipoyllysine-residue (2-methylpropanoyl)transferase] S-(3-methylbutanoyl)dihydrolipoyllysine + Thiamin diphosphate (R07602, EC 1.2.4.4). Catalysed by 2-oxoisovalerate dehydrogenase E1 component subunit alpha: pdhA.
3) [Dihydrolipoyllysine-residue (2-methylpropanoyl)transferase] S-(3-methylbutanoyl)dihydrolipoyllysine <=> 3-Methylbutanoyl-CoA + Enzyme N6-(dihydrolipoyl)lysine. 3-Methylbutanoyl-CoA + Enzyme N6-(dihydrolipoyl)lysine <=> CoA + [Dihydrolipoyllysine-residue (2-methylpropanoyl)transferase] S-(3-methylbutanoyl)dihydrolipoyllysine (R04097, EC 2.3.1.168). Catalysed by 2-oxoisovalerate dehydrogenase E2 component (dihydrolipoyl transacylase): C1701_11280.
4) Enzyme N6-(dihydrolipoyl)lysine <=> Enzyme N6-(lipoyl)lysine. Reaction R07618 (lpdA), as in step 3 of module M00011.
5) From the product of step 3: 3-Methylbutanoyl-CoA <=> 3-Methylcrotonyl-CoA. 3-Methylbutanoyl-CoA + FAD <=> 3-Methylcrotonyl-CoA + FADH2 (R04095, EC 1.3.8.7). Catalysed by acyl-CoA dehydrogenase: C1701_01300.
6) 3-Methylcrotonyl-CoA <=> 3-Methylglutaconyl-CoA. ATP + 3-Methylcrotonyl-CoA + HCO3- <=> ADP + Orthophosphate + 3-Methylglutaconyl-CoA (R04138, EC 6.4.1.4). Catalysed by 3-methylcrotonyl-CoA carboxylase alpha subunit: C1701_16420; 3-methylcrotonyl-CoA carboxylase beta subunit: C1701_16425.
7) 3-Methylglutaconyl-CoA <=> (S)-3-Hydroxy-3-methylglutaryl-CoA. Reaction R02085.
8) (S)-3-Hydroxy-3-methylglutaryl-CoA <=> Acetoacetate. (S)-3-Hydroxy-3-methylglutaryl-CoA <=> Acetyl-CoA + Acetoacetate (R01360, EC 4.1.3.4). Catalysed by hydroxymethylglutaryl-CoA lyase: C1701_14495.

Methionine biosynthesis, aspartate => homoserine => methionine (module M00017, partly present)
1) L-Aspartate <=> 4-Phospho-L-aspartate. Reaction R00480 (C1701_09870), as in step 1 of module M00033.
2) 4-Phospho-L-aspartate <=> L-Aspartate 4-semialdehyde. Reaction R02291 (C1701_09865), as in step 2 of module M00033.
3) L-Aspartate 4-semialdehyde <=> L-Homoserine. L-Homoserine + NAD+ <=> L-Aspartate 4-semialdehyde + NADH + H+ (R01773, EC 1.1.1.3). Catalysed by homoserine dehydrogenase: C1701_17580. Alternatively: L-Homoserine + NADP+ <=> L-Aspartate 4-semialdehyde + NADPH + H+ (R01775, EC 1.1.1.3). Catalysed by homoserine dehydrogenase: C1701_17580.
4) L-Homoserine <=> O-Succinyl-L-homoserine. Reaction R01777.
5) O-Succinyl-L-homoserine <=> L-Cystathionine. O-Succinyl-L-homoserine + L-Cysteine <=> L-Cystathionine + Succinate (R03260, EC 2.5.1.48). Catalysed by cystathionine gamma-synthase: C1701_07880, C1701_25105.
6) From the product of step 3: L-Homoserine <=> O-Phospho-L-homoserine. ATP + L-Homoserine <=> ADP + O-Phospho-L-homoserine (R01771, EC 2.7.1.39). Catalysed by homoserine kinase: C1701_17590.
7) O-Phospho-L-homoserine <=> L-Cystathionine. Reaction R13363.
8) L-Cystathionine <=> L-Homocysteine. Reaction R01286.
9) L-Homocysteine <=> L-Methionine. 5-Methyltetrahydrofolate + L-Homocysteine <=> Tetrahydrofolate + L-Methionine (R00946, EC 2.1.1.13). Catalysed by 5-methyltetrahydrofolate--homocysteine methyltransferase: metH (C1701_22480). Alternatively: 5-Methyltetrahydropteroyltri-L-glutamate + L-Homocysteine <=> Tetrahydropteroyltri-L-glutamate + L-Methionine (R04405, EC 2.1.1.14). Catalysed by 5-methyltetrahydropteroyltriglutamate--homocysteine methyltransferase: C1701_21915.

Methionine salvage pathway (module M00034, partly present)
1) L-Methionine <=> S-Adenosyl-L-methionine. Reaction R00177 (C1701_03250), as in step 1 of module M00035.
2) S-Adenosyl-L-methionine <=> S-Adenosylmethioninamine. S-Adenosyl-L-methionine + H+ <=> S-Adenosylmethioninamine + CO2 (R00178, EC 4.1.1.50). Catalysed by S-adenosylmethionine decarboxylase: speD (C1701_15450).
3) S-Adenosylmethioninamine <=> 5'-Methylthioadenosine. Reaction R01920.
4) 5'-Methylthioadenosine <=> 5-Methylthio-D-ribose. Reaction R01401.
5) 5-Methylthio-D-ribose <=> S-Methyl-5-thio-D-ribose 1-phosphate. Reaction R04143.
* Alternative to steps 4-5: 5'-Methylthioadenosine <=> S-Methyl-5-thio-D-ribose 1-phosphate. 5'-Methylthioadenosine + Orthophosphate <=> Adenine + S-Methyl-5-thio-D-ribose 1-phosphate (R01402, EC 2.4.2.28). Catalysed by purine-nucleoside/S-methyl-5'-thioadenosine phosphorylase / adenosine deaminase: C1701_20110.
6) S-Methyl-5-thio-D-ribose 1-phosphate <=> S-Methyl-5-thio-D-ribulose 1-phosphate (R04420, EC 5.3.1.23). Catalysed by methylthioribose-1-phosphate isomerase: C1701_24865.
7) S-Methyl-5-thio-D-ribulose 1-phosphate <=> 2,3-Diketo-5-methylthiopentyl-1-phosphate. S-Methyl-5-thio-D-ribulose 1-phosphate <=> 2,3-Diketo-5-methylthiopentyl-1-phosphate + H2O (R07392, EC 4.2.1.109). Catalysed by methylthioribulose-1-phosphate dehydratase: mtnB (C1701_24875).
8) 2,3-Diketo-5-methylthiopentyl-1-phosphate <=> 2-Hydroxy-3-keto-5-methylthiopentenyl-1-phosphate. Reaction R07393.
9) 2-Hydroxy-3-keto-5-methylthiopentenyl-1-phosphate <=> 1,2-Dihydroxy-5-(methylthio)pent-1-en-3-one. Reaction R07394.
* Alternative to steps 8-9: 2,3-Diketo-5-methylthiopentyl-1-phosphate <=> 1,2-Dihydroxy-5-(methylthio)pent-1-en-3-one. 2,3-Diketo-5-methylthiopentyl-1-phosphate + H2O <=> 1,2-Dihydroxy-5-(methylthio)pent-1-en-3-one + Orthophosphate (R07395, EC 3.1.3.77). Catalysed by enolase-phosphatase E1: mtnC (C1701_24870).
10) 1,2-Dihydroxy-5-(methylthio)pent-1-en-3-one <=> 4-Methylthio-2-oxobutanoic acid. 1,2-Dihydroxy-5-(methylthio)pent-1-en-3-one + Oxygen <=> 4-Methylthio-2-oxobutanoic acid + Formate (R07364, EC 1.13.11.54). Catalysed by 1,2-dihydroxy-3-keto-5-methylthiopentene dioxygenase: C1701_24880.
11) 4-Methylthio-2-oxobutanoic acid => L-Methionine. Reaction R07396 or R12507.

Pentose phosphate pathway (Pentose phosphate cycle) (module M00004, partly present)
1) beta-D-Glucose 6-phosphate <=> D-Glucono-1,5-lactone 6-phosphate. Reaction R02736 or R10907.
2) D-Glucono-1,5-lactone 6-phosphate <=> 6-Phospho-D-gluconate. Reaction R02035 (pgl), as in step 2 of module M00008.
3) 6-Phospho-D-gluconate <=> D-Ribulose 5-phosphate. 6-Phospho-D-gluconate + NADP+ <=> D-Ribulose 5-phosphate + CO2 + NADPH + H+ (R01528, EC 1.1.1.44). Catalysed by 6-phosphogluconate dehydrogenase: C1701_03835. Alternatively: 6-Phospho-D-gluconate + NAD+ <=> D-Ribulose 5-phosphate + CO2 + NADH + H+ (R10221, EC 1.1.1.343). Catalysed by 6-phosphogluconate dehydrogenase: C1701_03835.
4) D-Ribulose 5-phosphate <=> D-Xylulose 5-phosphate. Reaction R01529 (rpe), as in step 4 of module M00007.
5) From the product of step 3: D-Ribulose 5-phosphate <=> D-Ribose 5-phosphate. Reaction R01056.
6) D-Ribose 5-phosphate + D-Xylulose 5-phosphate <=> Sedoheptulose 7-phosphate + D-Glyceraldehyde 3-phosphate. Reaction R01641 (C1701_20290), as in step 3 of module M00007.
7) Sedoheptulose 7-phosphate + D-Glyceraldehyde 3-phosphate <=> D-Erythrose 4-phosphate + D-Fructose 6-phosphate. Reaction R08575 (tal), as in step 2 of module M00007.
8) D-Erythrose 4-phosphate + D-Xylulose 5-phosphate <=> D-Fructose 6-phosphate + D-Glyceraldehyde 3-phosphate. Reaction R01067 (C1701_20290), as in step 1 of module M00007.
9) D-Fructose 6-phosphate <=> alpha-D-Glucose 6-phosphate. Reaction R13199.
10) alpha-D-Glucose 6-phosphate <=> beta-D-Glucose 6-phosphate. Reaction R02739.

Phenylacetate degradation, phenylaxetate => acetyl-CoA/succinyl-CoA (module M00878, partly present)
1) Phenylacetic acid <=> Phenylacetyl-CoA. Reaction R02539.
2) Phenylacetyl-CoA <=> 2-(1,2-Epoxy-1,2-dihydrophenyl)acetyl-CoA. Phenylacetyl-CoA + Oxygen + NADPH + H+ <=> 2-(1,2-Epoxy-1,2-dihydrophenyl)acetyl-CoA + H2O + NADP+ (R09838, EC 1.14.13.149). Catalysed by ring-1,2-phenylacetyl-CoA epoxidase subunit PaaC: paaI (C1701_02995); ring-1,2-phenylacetyl-CoA epoxidase subunit PaaD: paaJ (C1701_02990); ring-1,2-phenylacetyl-CoA epoxidase subunit PaaE: paaK (C1701_02985).
3) 2-(1,2-Epoxy-1,2-dihydrophenyl)acetyl-CoA <=> 2-Oxepin-2(3H)-ylideneacetyl-CoA (R09837, EC 5.3.3.18). Catalysed by 2-(1,2-epoxy-1,2-dihydrophenyl)acetyl-CoA isomerase: C1701_07505.
4) 2-Oxepin-2(3H)-ylideneacetyl-CoA <=> 3-Oxo-5,6-dehydrosuberyl-CoA semialdehyde. 2-Oxepin-2(3H)-ylideneacetyl-CoA + H2O <=> 3-Oxo-5,6-dehydrosuberyl-CoA semialdehyde (R09836, EC 3.3.2.12). Catalysed by oxepin-CoA hydrolase / 3-oxo-5,6-dehydrosuberyl-CoA semialdehyde dehydrogenase: C1701_03010.
5) 3-Oxo-5,6-dehydrosuberyl-CoA semialdehyde <=> 3-Oxo-5,6-dehydrosuberyl-CoA. 3-Oxo-5,6-dehydrosuberyl-CoA semialdehyde + NADP+ + H2O <=> 3-Oxo-5,6-dehydrosuberyl-CoA + NADPH + H+ (R09820, EC 1.2.1.91). Catalysed by oxepin-CoA hydrolase / 3-oxo-5,6-dehydrosuberyl-CoA semialdehyde dehydrogenase: C1701_03010.
6) 3-Oxo-5,6-dehydrosuberyl-CoA <=> 5-Carboxy-2-pentenoyl-CoA. 3-Oxo-5,6-dehydrosuberyl-CoA + CoA <=> 5-Carboxy-2-pentenoyl-CoA + Acetyl-CoA (R09839, EC 2.3.1.223). Catalysed by 2-(1,2-epoxy-1,2-dihydrophenyl)acetyl-CoA isomerase: C1701_07505.
7) 5-Carboxy-2-pentenoyl-CoA <=> (3S)-3-Hydroxyadipyl-CoA. 5-Carboxy-2-pentenoyl-CoA + H2O <=> (3S)-3-Hydroxyadipyl-CoA (R06942, EC 4.2.1.17). Catalysed by enoyl-CoA hydratase: C1701_00620, C1701_06630.
8) (3S)-3-Hydroxyadipyl-CoA <=> 3-Oxoadipyl-CoA. (3S)-3-Hydroxyadipyl-CoA + NAD+ <=> 3-Oxoadipyl-CoA + NADH + H+ (R06941, EC 1.1.1.157). Catalysed by 3-hydroxybutyryl-CoA dehydrogenase: C1701_00665, C1701_01140, C1701_26620.
9) 3-Oxoadipyl-CoA <=> Succinyl-CoA. Reaction R00829.

Pimeloyl-ACP biosynthesis, BioC-BioH pathway, malonyl-ACP => pimeloyl-ACP (module M00572, partly present)
1) Malonyl-[acyl-carrier protein] <=> Malonyl-[acp] methyl ester. Reaction R09543.
2) Malonyl-[acp] methyl ester <=> 3-Ketoglutaryl-[acp] methyl ester. Malonyl-[acp] methyl ester + Malonyl-[acyl-carrier protein] <=> 3-Ketoglutaryl-[acp] methyl ester + CO2 + Acyl-carrier protein (R10115, EC 2.3.1.179). Catalysed by 3-oxoacyl-[acyl-carrier-protein] synthase II: C1701_01515, C1701_06050.
3) 3-Ketoglutaryl-[acp] methyl ester <=> 3-Hydroxyglutaryl-[acp] methyl ester. 3-Ketoglutaryl-[acp] methyl ester + NADPH + H+ <=> 3-Hydroxyglutaryl-[acp] methyl ester + NADP+ (R10116, EC 1.1.1.100). Catalysed by 3-oxoacyl-[acyl-carrier protein] reductase: C1701_00160, C1701_01395, C1701_01535, C1701_05310, C1701_10185, C1701_20765, C1701_24525.
4) 3-Hydroxyglutaryl-[acp] methyl ester <=> Enoylglutaryl-[acp] methyl ester. 3-Hydroxyglutaryl-[acp] methyl ester <=> Enoylglutaryl-[acp] methyl ester + H2O (R10117, EC 4.2.1.59). Catalysed by 3-hydroxyacyl-[acyl-carrier-protein] dehydratase: C1701_01525.
5) Enoylglutaryl-[acp] methyl ester <=> Glutaryl-[acp] methyl ester. Reaction R10118.
6) Glutaryl-[acp] methyl ester <=> 3-Ketopimeloyl-[acp] methyl ester. Glutaryl-[acp] methyl ester + Malonyl-[acyl-carrier protein] <=> 3-Ketopimeloyl-[acp] methyl ester + CO2 + Acyl-carrier protein (R10119, EC 2.3.1.179). Catalysed by 3-oxoacyl-[acyl-carrier-protein] synthase II: C1701_01515, C1701_06050.
7) 3-Ketopimeloyl-[acp] methyl ester <=> 3-Hydroxypimeloyl-[acp] methyl ester. 3-Ketopimeloyl-[acp] methyl ester + NADPH + H+ <=> 3-Hydroxypimeloyl-[acp] methyl ester + NADP+ (R10120, EC 1.1.1.100). Catalysed by 3-oxoacyl-[acyl-carrier protein] reductase: C1701_00160, C1701_01395, C1701_01535, C1701_05310, C1701_10185, C1701_20765, C1701_24525.
8) 3-Hydroxypimeloyl-[acp] methyl ester <=> Enoylpimeloyl-[acp] methyl ester. 3-Hydroxypimeloyl-[acp] methyl ester <=> Enoylpimeloyl-[acp] methyl ester + H2O (R10121, EC 4.2.1.59). Catalysed by 3-hydroxyacyl-[acyl-carrier-protein] dehydratase: C1701_01525.
9) Enoylpimeloyl-[acp] methyl ester <=> Pimeloyl-[acyl-carrier protein] methyl ester. Reaction R10122.
10) Pimeloyl-[acyl-carrier protein] methyl ester <=> Pimeloyl-[acyl-carrier protein]. Reaction R09725.

Siroheme biosynthesis, glutamyl-tRNA => siroheme (module M00846, partly present)
1) L-Glutamyl-tRNA(Glu) <=> (S)-4-Amino-5-oxopentanoate. Reaction R04109.
2) (S)-4-Amino-5-oxopentanoate <=> 5-Aminolevulinate. 5-Aminolevulinate <=> (S)-4-Amino-5-oxopentanoate (R02272, EC 5.4.3.8). Catalysed by glutamate-1-semialdehyde 2,1-aminomutase: C1701_12495, hemL (C1701_12840).
3) 5-Aminolevulinate <=> Porphobilinogen. Reaction R00036.
4) Porphobilinogen <=> Hydroxymethylbilane. Reaction R00084.
5) Hydroxymethylbilane <=> Uroporphyrinogen III. Hydroxymethylbilane <=> Uroporphyrinogen III + H2O (R03165, EC 4.2.1.75). Catalysed by uroporphyrinogen-III synthase: C1701_18055; uroporphyrinogen III methyltransferase / synthase: C1701_12815.
6) Uroporphyrinogen III <=> Precorrin 2. 2 S-Adenosyl-L-methionine + Uroporphyrinogen III <=> 2 S-Adenosyl-L-homocysteine + Precorrin 2 (R03194, EC 2.1.1.107). Catalysed by uroporphyrin-III C-methyltransferase / precorrin-2 dehydrogenase / sirohydrochlorin ferrochelatase: cobA (C1701_19620); uroporphyrinogen III methyltransferase / synthase: C1701_12815.
7) Precorrin 2 <=> Sirohydrochlorin. Precorrin 2 + NAD+ <=> Sirohydrochlorin + NADH + H+ (R03947, EC 1.3.1.76). Catalysed by uroporphyrin-III C-methyltransferase / precorrin-2 dehydrogenase / sirohydrochlorin ferrochelatase: cobA.
8) Sirohydrochlorin <=> Siroheme. Siroheme + 2 H+ <=> Fe2+ + Sirohydrochlorin (R02864, EC 4.99.1.4). Catalysed by uroporphyrin-III C-methyltransferase / precorrin-2 dehydrogenase / sirohydrochlorin ferrochelatase: cobA.

Ergothioneine biosynthesis, bacteria, histidine => ergothioneine (module M01062, partly present)
1) L-Glutamate + L-Cysteine <=> gamma-L-Glutamyl-L-cysteine. ATP + L-Glutamate + L-Cysteine <=> ADP + Orthophosphate + gamma-L-Glutamyl-L-cysteine (R00894, EC 6.3.2.2). Catalysed by glutamate---cysteine ligase: C1701_22025.
2) New starting compound: L-Histidine <=> Hercynine. L-Histidine + 3 S-Adenosyl-L-methionine + H+ <=> Hercynine + 3 S-Adenosyl-L-homocysteine (R01169, EC 2.1.1.44). Catalysed by L-histidine Nalpha-methyltransferase: egtD (C1701_22040).
3) gamma-L-Glutamyl-L-cysteine + Hercynine <=> gamma-L-Glutamyl-S-(hercyn-2-yl)-L-cysteine S-oxide. Hercynine + gamma-L-Glutamyl-L-cysteine + Oxygen <=> gamma-L-Glutamyl-S-(hercyn-2-yl)-L-cysteine S-oxide + H2O (R11013, EC 1.14.99.50). Catalysed by gamma-glutamyl hercynylcysteine S-oxide synthase: C1701_22030.
4) gamma-L-Glutamyl-S-(hercyn-2-yl)-L-cysteine S-oxide <=> S-(Hercyn-2-yl)-L-cysteine S-oxide. gamma-L-Glutamyl-S-(hercyn-2-yl)-L-cysteine S-oxide + H2O <=> S-(Hercyn-2-yl)-L-cysteine S-oxide + L-Glutamate (R11021, EC 3.5.1.118). Catalysed by gamma-glutamyl hercynylcysteine S-oxide hydrolase: egtC (C1701_22035).
5) S-(Hercyn-2-yl)-L-cysteine S-oxide <=> Ergothioneine. Reaction R11023.

Histidine degradation, histidine => N-formiminoglutamate => glutamate (module M00045, partly present)
1) L-Histidine <=> Urocanate. L-Histidine <=> Urocanate + Ammonia (R01168, EC 4.3.1.3). Catalysed by histidine ammonia-lyase: hutH (C1701_14960), hutH (C1701_22945).
2) Urocanate <=> 4-Imidazolone-5-propanoate. 4-Imidazolone-5-propanoate <=> Urocanate + H2O (R02914, EC 4.2.1.49). Catalysed by urocanate hydratase: C1701_14965.
3) 4-Imidazolone-5-propanoate <=> N-Formimino-L-glutamate. 4-Imidazolone-5-propanoate + H2O <=> N-Formimino-L-glutamate (R02288, EC 3.5.2.7). Catalysed by imidazolonepropionase: C1701_14980.
4) N-Formimino-L-glutamate <=> N-Formyl-L-glutamate. Reaction R02286.
5) N-Formyl-L-glutamate <=> L-Glutamate. Reaction R00525.

Propanoyl-CoA metabolism, propanoyl-CoA => succinyl-CoA (module M00741, partly present)
1) Propanoyl-CoA <=> (S)-Methylmalonyl-CoA. ATP + Propanoyl-CoA + HCO3- <=> ADP + Orthophosphate + (S)-Methylmalonyl-CoA (R01859, EC 6.4.1.3). Catalysed by acetyl-CoA/propionyl-CoA/long-chain acyl-CoA carboxylase, biotin carboxylase, biotin carboxyl carrier protein: C1701_14455; acetyl-CoA/propionyl-CoA carboxylase carboxyl transferase subunit: C1701_06055; propionyl-CoA/long-chain acyl-CoA carboxylase carboxyl transferase subunit: C1701_14480; acyl-CoA carboxylase epsilon subunit: C1701_14475.
2) (S)-Methylmalonyl-CoA <=> (R)-Methylmalonyl-CoA. (R)-Methylmalonyl-CoA <=> (S)-Methylmalonyl-CoA (R02765, EC 5.1.99.1). Catalysed by methylmalonyl-CoA/ethylmalonyl-CoA epimerase: mce (C1701_17835).
3) (R)-Methylmalonyl-CoA <=> Succinyl-CoA (R00833, EC 5.4.99.2). Catalysed by methylmalonyl-CoA mutase, N-terminal domain: C1701_14265.

Guanine ribonucleotide degradation, GMP => Urate (module M00959, partly present)
1) GMP <=> Guanosine. Reaction R01227.
2) Guanosine <=> Guanine. Guanosine + Orthophosphate <=> Guanine + alpha-D-Ribose 1-phosphate (R02147, EC 2.4.2.1). Catalysed by purine-nucleoside/S-methyl-5'-thioadenosine phosphorylase / adenosine deaminase: C1701_20110.
3) Guanine <=> Xanthine. Guanine + H2O <=> Xanthine + Ammonia (R01676, EC 3.5.4.3). Catalysed by guanine deaminase: guaD (C1701_24800).
4) Xanthine <=> Urate. Xanthine + NAD+ + H2O <=> Urate + NADH + H+ (R02103, EC 1.17.1.4). Catalysed by xanthine dehydrogenase YagS FAD-binding subunit: C1701_04385.

Galactofuranan biosynthesis, decaprenyl phosphate + UDP-GlcNAc (+ dTDP-Rha/UDP-Galf) => GL-5 (module M00888, partly present)
1) Decaprenol phosphate + UDP-N-acetyl-D-glucosamine <=> GlcNAc-pyrophosphoryldecaprenol. UDP-N-acetyl-D-glucosamine + Decaprenol phosphate <=> UMP + GlcNAc-pyrophosphoryldecaprenol (R12075, EC 2.7.8.35). Catalysed by UDP-GlcNAc:undecaprenyl-phosphate/decaprenyl-phosphate GlcNAc-1-phosphate transferase: C1701_17635.
2) GlcNAc-pyrophosphoryldecaprenol + dTDP-L-rhamnose <=> Rhamnosyl-N-acetyl-glucosaminyl-decaprenyl diphosphate. dTDP-L-rhamnose + GlcNAc-pyrophosphoryldecaprenol <=> dTDP + Rhamnosyl-N-acetyl-glucosaminyl-decaprenyl diphosphate (R12077, EC 2.4.1.289). Catalysed by N-acetylglucosaminyl-diphospho-decaprenol L-rhamnosyltransferase: C1701_14650.
3) Rhamnosyl-N-acetyl-glucosaminyl-decaprenyl diphosphate + UDP-alpha-D-galactofuranose <=> Glycolipid 3. Reaction R12078.
4) Glycolipid 3 <=> Glycolipid 4. Reaction R12079.
5) Glycolipid 4 <=> Glycolipid 5. UDP-alpha-D-galactofuranose + Glycolipid 4 <=> UDP + Glycolipid 5 (R12080, EC 2.4.1.288). Catalysed by galactofuranosylgalactofuranosylrhamnosyl-N-acetylglucosaminyl-diphospho-decaprenol beta-1,5/1,6-galactofuranosyltransferase: C1701_10120.

GABA biosynthesis, eukaryotes, putrescine => GABA (module M00135, partly present)
1) Putrescine <=> N-Acetylputrescine. Reaction R01156.
2) N-Acetylputrescine <=> N4-Acetylaminobutanal. N-Acetylputrescine + H2O + Oxygen <=> N4-Acetylaminobutanal + Ammonia + Hydrogen peroxide (R04025, EC 1.4.3.4). Catalysed by monoamine oxidase: C1701_01860.
3) N4-Acetylaminobutanal <=> 4-Acetamidobutanoate. N4-Acetylaminobutanal + NAD+ + H2O <=> 4-Acetamidobutanoate + NADH + H+ (R05050, EC 1.2.1.3). Catalysed by aldehyde dehydrogenase (NAD+): C1701_01315, C1701_14210.
4) 4-Acetamidobutanoate <=> 4-Aminobutanoate. Reaction R01987.

3,6-Dimethylsalicylyl-CoA biosynthesis, malonyl-CoA => 6-methylsalicylate => 3,6-dimethylsalicylyl-CoA (module M00829, partly present)
1) Malonyl-CoA <=> 6-Methylsalicylate. Reaction R07253.
2) 6-Methylsalicylate <=> 6-Methylsalicylyl-CoA. ATP + 6-Methylsalicylate + CoA <=> AMP + Diphosphate + 6-Methylsalicylyl-CoA (R11370, EC 6.2.1.-). Catalysed by CoA ligase: C1701_26455.
3) 6-Methylsalicylyl-CoA <=> 3,6-Dimethylsalicylyl-CoA. S-Adenosyl-L-methionine + 6-Methylsalicylyl-CoA <=> S-Adenosyl-L-homocysteine + 3,6-Dimethylsalicylyl-CoA (R11371, EC 2.1.1.-). Catalysed by methyltransferase: C1701_26445.

Zeaxanthin biosynthesis, lycopene => beta-carotene => zeaxanthin (module M01045, partly present)
1) Lycopene <=> gamma-Carotene (R05341, EC 5.5.1.19). Catalysed by lycopene beta-cyclase: C1701_22345.
2) gamma-Carotene <=> beta-Carotene (R03824, EC 5.5.1.19). Catalysed by lycopene beta-cyclase: C1701_22345.
3) beta-Carotene => beta-Cryptoxanthin. Reaction R07558.
4) beta-Cryptoxanthin => Zeaxanthin. Reaction R07559.
